Citric acid cycle in Escherichia coli KTE159
Subsystem of AGORA2 Escherichia coli KTE159, a genome-scale metabolic model of Escherichia coli KTE159, version 2.01. It holds 24 reactions and 42 genes.

1. aconitase (half-reaction A, Citrate hydro-lyase) (ACONTa), EC 4.2.1.3
   Citrate <=> cis-Aconitate + Water  (cytosol)
   Genes: A31E_RS00485 or (A31E_RS14045 and A31E_RS14045)

2. aconitase (half-reaction B, Isocitrate hydro-lyase) (ACONTb), EC 4.2.1.3
   cis-Aconitate + Water <=> Isocitrate  (cytosol)
   Genes: A31E_RS00485 or (A31E_RS14045 and A31E_RS14045)

3. Isocitrate Dehydrogenase (NADP) (ICDHy), EC 1.1.1.42
   Isocitrate + Nicotinamide adenine dinucleotide phosphate => 2-Oxoglutarate + Carbon dioxide + Nicotinamide adenine dinucleotide phosphate - reduced  (cytosol)
   Genes: 1182732.3.1079_7.peg or 1182732.3.1144_7.peg

4. 2-oxoglutarate dehydrogenase (r0163c), EC 1.2.4.2
   2-Oxoglutarate + proton + Thiamine diphosphate => 3-Carboxy-1-hydroxypropyl-ThPP + Carbon dioxide  (cytosol)
   Genes: 1182732.3.4507_13.peg or 1182732.3.671_11.peg or 1182732.3.672_12.peg

5. 3-Carboxy-1-hydroxypropyl-ThPP:lipoamide (3CARLPDH), EC 1.2.4.2
   3-Carboxy-1-hydroxypropyl-ThPP + lipoamide <=> S-Succinyldihydrolipoamide + Thiamine diphosphate  (cytosol)
   Genes: 1182732.3.4507_13.peg or 1182732.3.671_11.peg or 1182732.3.672_12.peg

6. Isocitrate lyase (ICL), EC 4.1.3.1
   Isocitrate => glyoxylate + Succinate  (cytosol)
   Genes: 1182732.3.3974_41.peg

7. succinate dehydrogenase (SUCD1i)
   Flavin adenine dinucleotide oxidized + Succinate => Flavin adenine dinucleotide reduced + Fumarate  (cytosol)
   Genes: A31E_RS18805 or A31E_RS18800 or ((A31E_RS18795 or A31E_RS02120 or A31E_RS02370) and unknown gene and (A31E_RS18790 or A31E_RS02375)) or A31E_RS02385 or A31E_RS02380

8. fumarate reductase (FRD2), EC 1.3.99.1
   Fumarate + Menaquinol 8 => Menaquinone 8 + Succinate  (cytosol)
   Genes: 1182732.3.4113_26.peg or 1182732.3.4114_24.peg or 1182732.3.4116_22.peg

9. Malate dehydrogenase (menaquinone 8 as acceptor) (MDH3), EC 1.1.5.4
   L-malate + Menaquinone 8 => Menaquinol 8 + Oxaloacetate  (cytosol)
   Genes: 1182732.3.2218_40.peg

10. Malate Dehydrogenase (MDH), EC 1.1.1.299, 1.1.1.37
   L-malate + Nicotinamide adenine dinucleotide <=> proton + Nicotinamide adenine dinucleotide - reduced + Oxaloacetate  (cytosol)
   Genes: 1182732.3.3161_38.peg or 1182732.3.753_38.peg

11. Oxaloacetate synthase, reversible (OAASr), EC 2.3.3.1, 2.3.3.3, 4.1.3.7
   Citrate + Coenzyme A + proton <=> Acetyl-CoA + Water + Oxaloacetate  (cytosol)
   Genes: 1182732.3.666.peg

12. phosphoenolpyruvate carboxykinase (PPCK), EC 4.1.1.49
   ATP + Oxaloacetate => ADP + Carbon dioxide + Phosphoenolpyruvate  (cytosol)
   Genes: A31E_RS06215

13. succinate dehydrogenase (irreversible) (menaquinone8) (SUCDimq)
   Menaquinone 8 + Succinate => Fumarate + Menaquinol 8  (cytosol)
   Genes: 1182732.3.4013_27.peg or 1182732.3.4164_27.peg or 1182732.3.667_29.peg or 1182732.3.668_33.peg

14. fumarate reductase (FRD3), EC 1.3.99.1
   2-Demethylmenaquinol 8 + Fumarate => 2-Demethylmenaquinone 8 + Succinate  (cytosol)
   Genes: 1182732.3.4113_26.peg or 1182732.3.4114_24.peg or 1182732.3.4116_22.peg

15. succinate dehydrogenase (irreversible) (SUCDi), EC 1.3.5.2
   Ubiquinone-8 + Succinate => Fumarate + Ubiquinol-8  (cytosol)
   Genes: 1182732.3.4013_27.peg or 1182732.3.4164_27.peg or 1182732.3.667_29.peg or 1182732.3.668_33.peg

16. fumarate reductase (FRD7), EC 1.3.99.1
   Fumarate + Ubiquinol-8 => Ubiquinone-8 + Succinate  (cytosol)

17. succinyl-CoA synthetase (ADP-forming) (SUCOAS), EC 6.2.1.5
   ATP + Coenzyme A + Succinate <=> ADP + hydrogenphosphate + Succinyl-CoA  (cytosol)
   Genes: 1182732.3.673_21.peg or 1182732.3.674_20.peg

18. succinyl-CoA:enzyme N6-(dihydrolipoyl)lysine S-succinyltransferase, irreversible (r0556ci)
   dihydrolipoamide + Succinyl-CoA => S-Succinyldihydrolipoamide + Coenzyme A  (cytosol)
   Genes: 1182732.3.4507_13.peg or 1182732.3.671_11.peg or 1182732.3.672_12.peg

19. Fumarase (FUM), EC 4.2.1.2
   Fumarate + Water <=> L-malate  (cytosol)
   Genes: 1182732.3.1403_34.peg or 1182732.3.1404_36.peg or 1182732.3.4080_35.peg or 1182732.3.4097_36.peg or 1182732.3.682_37.peg

20. (S)-Malate:FAD oxidoreductase, irreversible (MALFADOi)
   Flavin adenine dinucleotide oxidized + L-malate => Flavin adenine dinucleotide reduced + Oxaloacetate  (cytosol)
   Genes: A31E_RS11460

21. Malate dehydrogenase (ubiquinone 8 as acceptor) (MDH2), EC 1.1.5.4
   L-malate + Ubiquinone-8 => Oxaloacetate + Ubiquinol-8  (cytosol)
   Genes: 1182732.3.2218_40.peg

22. malic enzyme (NAD) (ME1), EC 1.1.1.38
   L-malate + Nicotinamide adenine dinucleotide => Carbon dioxide + Nicotinamide adenine dinucleotide - reduced + Pyruvate  (cytosol)
   Genes: A31E_RS21435 or A31E_RS14945

23. Citrate Lyase (CITL), EC 4.1.3.6
   Citrate => Acetate + Oxaloacetate  (cytosol)
   Genes: A31E_RS19260 or A31E_RS19265 or A31E_RS19255

24. succinate dehyrdogenase (SUCD4), EC 1.3.99.1
   Flavin adenine dinucleotide reduced + Ubiquinone-8 <=> Flavin adenine dinucleotide oxidized + Ubiquinol-8  (cytosol)
   Genes: ((A31E_RS02375 or A31E_RS18790) and (A31E_RS02370 or A31E_RS02120 or A31E_RS18795)) or A31E_RS18805 or A31E_RS18800